reducedModel-iJO-EX_glc(e)-anaerobic (zakandrewking/optSwap): Pentose Phosphate Pathway
Organism: Escherichia coli str. K-12 substr. MG1655
12 reactions and 15 genes.

1. glucose 6-phosphate dehydrogenase (G6PDH2r), EC 1.1.1.363, 1.1.1.49
   D-Glucose 6-phosphate + NADP+ → 6-phospho-D-glucono-1,5-lactone + H+ + NADPH  (cytosol)
   Genes: zwf

2. 6-phosphogluconolactonase (PGL), EC 3.1.1.31
   6-phospho-D-glucono-1,5-lactone + H2O → 6-Phospho-D-gluconate + H+  (cytosol)
   Genes: pgl

3. 6-phosphogluconate dehydratase (EDD), EC 4.2.1.12
   6-Phospho-D-gluconate → 2-Dehydro-3-deoxy-D-gluconate 6-phosphate + H2O  (cytosol)
   Genes: edd

4. 2-dehydro-3-deoxy-phosphogluconate aldolase (EDA), EC 4.1.2.14, 4.1.2.55
   2-Dehydro-3-deoxy-D-gluconate 6-phosphate → Glyceraldehyde 3-phosphate + Pyruvate  (cytosol)
   Genes: eda

5. transaldolase (TALA), EC 2.2.1.2
   Glyceraldehyde 3-phosphate + Sedoheptulose 7-phosphate ⇌ D-Erythrose 4-phosphate + D-Fructose 6-phosphate  (cytosol)
   Genes: talA or talB

6. transketolase (TKT2), EC 2.2.1.1
   D-Erythrose 4-phosphate + D-Xylulose 5-phosphate ⇌ D-Fructose 6-phosphate + Glyceraldehyde 3-phosphate  (cytosol)
   Genes: tktA or tktB

7. transketolase (TKT1), EC 2.2.1.1
   alpha-D-Ribose 5-phosphate + D-Xylulose 5-phosphate ⇌ Glyceraldehyde 3-phosphate + Sedoheptulose 7-phosphate  (cytosol)
   Genes: tktA or tktB

8. phosphofructokinase (s7p) (PFK_3), EC 2.7.1, 2.7.1.11
   ATP + Sedoheptulose 7-phosphate → ADP + H+ + Sedoheptulose 1,7-bisphosphate  (cytosol)
   Genes: pfkA

9. Sedoheptulose 1,7-bisphosphate D-glyceraldehyde-3-phosphate-lyase (FBA3), EC 4.1.2, 4.1.2.13
   Sedoheptulose 1,7-bisphosphate → Dihydroxyacetone phosphate + D-Erythrose 4-phosphate  (cytosol)
   Genes: fbaA

10. phosphogluconate dehydrogenase (GND), EC 1.1.1.351, 1.1.1.44
   6-Phospho-D-gluconate + NADP+ → CO2 + NADPH + D-Ribulose 5-phosphate  (cytosol)
   Genes: gnd

11. ribulose 5-phosphate 3-epimerase (RPE), EC 5.1.3.1
   D-Ribulose 5-phosphate ⇌ D-Xylulose 5-phosphate  (cytosol)
   Genes: sgcE or rpe

12. ribose-5-phosphate isomerase (RPI), EC 5.3.1.6
   alpha-D-Ribose 5-phosphate ⇌ D-Ribulose 5-phosphate  (cytosol)
   Genes: rpiA or rpiB